Biosynthesis of ansamycins in Mycoplasma mycoides subsp. capri LC str. 95010
Subsystem of Path2Models BMID000000140240, a genome-scale metabolic model of Mycoplasma mycoides subsp. capri LC str. 95010. It holds 1 reaction and 1 gene.
The model assigns no subsystems; reactions are grouped by the KEGG pathway of their KEGG reaction, so a group may be only a fragment of its pathway. Arrows are two-way because the pipeline did not curate directions.

1. sedoheptulose-7-phosphate:D-glyceraldehyde-3-phosphate glycolaldehydetransferase (MNXR60191_i), EC 2.2.1.-, 2.2.1.1
   sedoheptulose 7-phosphate(2-) + 1-deoxy-1-imino-D-erythrose 4-phosphate <=> 3-amino-3-deoxy-D-fructose 6-phosphate + D-ribose 5-phosphate  (intracellular)
   Genes: MLC_3500